MetaCyc:sucrose degradation II (sucrose synthase) in an organism or community that the file does not name
Subsystem of Model Exported from COBRA Toolbox (emilpaulitz/PCM), a genome-scale metabolic model of an organism or community that the file does not name. It holds 10 reactions and 4 genes.

1. Phosphoglucomutase, EC 5.4.2.2
   beta-D-glucose 6-phosphate → Glucose 1-phosphate  (chloroplast)
   Genes: ATKyr_1_5G50740

2. Phosphoglucomutase (reversible), EC 5.4.2.2
   Glucose 1-phosphate → beta-D-glucose 6-phosphate  (chloroplast)
   Genes: ATKyr_1_5G50740

3. alpha-D-glucose 1,6-phosphomutase, EC 5.4.2.2
   2 H+, proton + Glucose 1-phosphate → D-Glucose 6-phosphate  (chloroplast)
   Genes: ATKyr_1_5G50740

4. alpha-D-glucose 1,6-phosphomutase (reversible), EC 5.4.2.2
   D-Glucose 6-phosphate → 2 H+, proton + Glucose 1-phosphate  (chloroplast)
   Genes: ATKyr_1_5G50740

5. ATP:D-fructose 6-phosphotransferase
   Adenosine 5-triphosphate + H+, proton + beta-D-Fructose → Adenosine 5-diphosphate + D-Fructose 6-phosphate  (chloroplast)
   Genes: ATKyr_1_1G59210

6. ATP:D-fructose 6-phosphotransferase (reversible)
   Adenosine 5-diphosphate + D-Fructose 6-phosphate → Adenosine 5-triphosphate + H+, proton + beta-D-Fructose  (chloroplast)
   Genes: ATKyr_1_1G59210

7. UDPG pyrophosphorylase, EC 2.7.7.9
   Uridine triphosphate + H+, proton + Glucose 1-phosphate → Diphosphate, Pyrophosphate + UDP-Glucose  (chloroplast)
   Genes: ATKyr_1_3G51160

8. UDPG pyrophosphorylase (reversible), EC 2.7.7.9
   Diphosphate, Pyrophosphate + UDP-Glucose → Uridine triphosphate + H+, proton + Glucose 1-phosphate  (chloroplast)
   Genes: ATKyr_1_3G51160

9. alpha-D-Glucose 6-phosphate ketol-isomerase (reversible), EC 5.3.1.9
   D-Fructose 6-phosphate → alpha-D-Glucose 6-phosphate  (chloroplast)
   Genes: ATKyr_1_4G31930

10. alpha-D-Glucose 6-phosphate ketol-isomerase, EC 5.3.1.9
   alpha-D-Glucose 6-phosphate → D-Fructose 6-phosphate  (chloroplast)
   Genes: ATKyr_1_4G31930

Genes: ATKyr_1_5G50740, ATKyr_1_4G31930, ATKyr_1_1G59210, ATKyr_1_3G51160